One subsystem of Lactobacillus reuteri strain 601f (Tjmoutinho/Lactobacillus), a genome-scale metabolic model of Limosilactobacillus reuteri: 4 reactions and 3 genes.
The model file names no subsystems; reactions are grouped by the subsystem or pathway that their identifiers have in BiGG, VMH, KEGG or MetaCyc, so a group may be only a fragment of its pathway.

reaction | equation | compartment | EC | gene rule | PMID
rxn04779 | H2O + H+ + Cyromazine <=> NH3 + N-Cyclopropylammeline | cytosol | 3.5.4.- | 1598_._322_._peg_._704 | -
rxn04780 | H2O + H+ + N-Cyclopropylammeline <=> NH3 + N-Cyclopropylammelide | cytosol | 3.5.4.- | 1598_._322_._peg_._704 | -
rxn04781 | H2O + H+ + N-Cyclopropylammelide <=> Cyanuric acid + Cyclopropylamine | cytosol | 3.5.4.- | 1598_._322_._peg_._704 | -
biuret amidohydrolase | H2O + Biuret <=> NH3 + Allophanate | cytosol | 3.5.1.84 | 1598_._322_._peg_._165 or 1598_._322_._peg_._44 | -

Subsystem: Atrazine degradation